al2.chip9-batch8.240401_constrained (YahyaFarooqi/AntiGEM): Membrane Lipid Metabolism
Organism: Bacillus subtilis subsp. subtilis str. 168
17 reactions and 10 genes.
The model file names no subsystems; reactions are grouped by the subsystem or pathway that their identifiers have in BiGG, VMH, KEGG or MetaCyc, so a group may be only a fragment of its pathway.

- Acetyl-CoA + Butanoyl-CoA => 3-Oxohexanoyl-CoA + Coenzyme A in the cytosol. Acetyl-CoA C-acyltransferase (butanoyl-CoA) (r) (EC 2.3.1.9, 2.3.1.16), encoded by fadA.
- 3-Oxohexanoyl-CoA + H+ + Nicotinamide adenine dinucleotide - reduced => (S)-3-Hydroxyhexanoyl-CoA + Nicotinamide adenine dinucleotide in the cytosol. 3-hydroxyacyl-CoA dehydrogenase (3-oxohexanoyl-CoA) (EC 1.1.1.35, 1.1.1.211), encoded by fadN.
- (S)-3-Hydroxyhexanoyl-CoA => H2O + Trans-Hex-2-enoyl-CoA in the cytosol. 3-hydroxyacyl-CoA dehydratase (3-hydroxyhexanoyl-CoA) (EC 4.2.1.17, 4.2.1.74), encoded by fadB or ldeF.
- Acetyl-CoA + Hexanoyl-CoA (n-C6:0CoA) => 3-Oxooctanoyl-CoA + Coenzyme A in the cytosol. Acetyl-CoA C-acyltransferase (hexanoyl-CoA) (r) (EC 2.3.1.9), encoded by fadA.
- 3-Oxooctanoyl-CoA + H+ + Nicotinamide adenine dinucleotide - reduced => (S)-3-Hydroxyoctanoyl-CoA + Nicotinamide adenine dinucleotide in the cytosol. 3-hydroxyacyl-CoA dehydrogenase (3-oxooctanoyl-CoA) (EC 1.1.1.35, 1.1.1.211), encoded by fadN.
- (S)-3-Hydroxyoctanoyl-CoA => H2O + Trans-Oct-2-enoyl-CoA in the cytosol. 3-hydroxyacyl-CoA dehydratase (3-hydroxyoctanoyl-CoA) (EC 4.2.1.17, 4.2.1.74), encoded by ldeF or fadB.
- Acetyl-CoA + Octanoyl-CoA (n-C8:0CoA) => 3-Oxodecanoyl-CoA + Coenzyme A in the cytosol. Acetyl-CoA C-acyltransferase (octanoyl-CoA) (r) (EC 2.3.1.9, 2.3.1.16), encoded by fadA.
- 3-Oxodecanoyl-CoA + H+ + Nicotinamide adenine dinucleotide - reduced => (S)-3-Hydroxydecanoyl-CoA + Nicotinamide adenine dinucleotide in the cytosol. 3-hydroxyacyl-CoA dehydrogenase (3-oxodecanoyl-CoA) (EC 1.1.1.35, 1.1.1.211), encoded by fadN.
- (S)-3-Hydroxydecanoyl-CoA => Trans-Dec-2-enoyl-CoA + H2O in the cytosol. 3-hydroxyacyl-CoA dehydratase (3-hydroxydecanoyl-CoA) (EC 4.2.1.17, 4.2.1.74), encoded by ldeF or fadB.
- Acetyl-CoA + Tetradecanoyl-CoA (n-C14:0CoA) => 3-Oxohexadecanoyl-CoA + Coenzyme A in the cytosol. Acetyl-CoA C-acyltransferase (tetradecanoyl-CoA) (r) (EC 2.3.1.9, 2.3.1.16, 2.3.1.155), encoded by fadA.
- 3-Oxohexadecanoyl-CoA + H+ + Nicotinamide adenine dinucleotide - reduced => (S)-3-Hydroxyhexadecanoyl-CoA + Nicotinamide adenine dinucleotide in the cytosol. 3-hydroxyacyl-CoA dehydrogenase (3-oxohexadecanoyl-CoA) (EC 1.1.1.35, 1.1.1.211), encoded by fadN.
- (S)-3-Hydroxyhexadecanoyl-CoA => H2O + Trans-Hexadec-2-enoyl-CoA in the cytosol. 3-hydroxyacyl-CoA dehydratase (3-hydroxyhexadecanoyl-CoA) (EC 4.2.1.17, 4.2.1.74), encoded by ldeF or fadB.
- 2 Acetyl-CoA => Acetoacetyl-CoA + Coenzyme A in the cytosol. Acetyl-CoA C-acetyltransferase (EC 2.3.1.9), encoded by mmgA.
- Acetyl-CoA + ATP + Bicarbonate => ADP + H+ + Malonyl CoA + Phosphate in the cytosol. Acetyl-CoA carboxylase (EC 6.4.1.2), encoded by accA and accD and accB and accC and birA.
- 3-Oxododecanoyl-CoA + H+ + Nicotinamide adenine dinucleotide - reduced => (S)-3-Hydroxydodecanoyl-CoA + Nicotinamide adenine dinucleotide in the cytosol. 3-hydroxyacyl-CoA dehydrogenase (3-oxododecanoyl-CoA) (EC 1.1.1.35, 1.1.1.211), encoded by fadN.
- 3-Oxotetradecanoyl-CoA + H+ + Nicotinamide adenine dinucleotide - reduced => (S)-3-Hydroxytetradecanoyl-CoA + Nicotinamide adenine dinucleotide in the cytosol. 3-hydroxyacyl-CoA dehydrogenase (3-oxotetradecanoyl-CoA) (EC 1.1.1.35, 1.1.1.211), encoded by fadN.
- (S)-3-Hydroxytetradecanoyl-CoA => H2O + Trans-Tetradec-2-enoyl-CoA in the cytosol. 3-hydroxyacyl-CoA dehydratase (3-hydroxytetradecanoyl-CoA) (EC 4.2.1.17, 4.2.1.74), encoded by ldeF or fadB.